Reactions with no subsystem in Carboxydothermus hydrogenoformans (strain Z-2901 / DSM 6008) (part 3 of 4)
Subsystem of Path2Models BMID000000141550, a genome-scale metabolic model of Carboxydothermus hydrogenoformans (strain Z-2901 / DSM 6008). It holds 593 reactions and 391 genes.

305. MNXR5286_i, EC 2.1.1.107
   H(+) + 2 S-adenosyl-L-homocysteine + precorrin-2(7-) <-> 2 S-adenosyl-L-methionine + uroporphyrinogen III(8-)  (intracellular)
   Genes: MetaCyc_GJCN_778_MONOMER

306. MNXR37816_i, EC 2.1.1.131
   H(+) + S-adenosyl-L-methionine + cobalt-precorrin-3 <-> S-adenosyl-L-homocysteine + cobalt-precorrin-4  (intracellular)
   Genes: MetaCyc_GJCN_764_MONOMER

307. MNXR37817_i, EC 2.1.1.133
   S-adenosyl-L-homocysteine + cobalt-precorrin-5A <-> S-adenosyl-L-methionine + cobalt-precorrin-4  (intracellular)
   Genes: MetaCyc_GJCN_762_MONOMER

308. MNXR36765_i, EC 2.1.1.131
   2 H(+) + precorrin-4(8-) + S-adenosyl-L-homocysteine <-> S-adenosyl-L-methionine + precorrin-3B  (intracellular)
   Genes: MetaCyc_GJCN_764_MONOMER

309. MNXR37261_i, EC 1.14.13.83
   H2O + NAD(+) + precorrin-3B <-> H(+) + NADH(2-) + precorrin-3A(7-) + dioxygen  (intracellular)

310. MNXR22348_i
   NADH(2-) + H2O <-> (6S)-6beta-hydroxy-1,4,5,6-tetrahydronicotinamide adenine dinucleotide  (intracellular)

311. MNXR22349_i
   NADH(2-) + H2O <-> (6R)-6beta-hydroxy-1,4,5,6-tetrahydronicotinamide adenine dinucleotide  (intracellular)

312. MNXR23951_i, EC 1.3.1.9
   H(+) + NADH(2-) + a trans-Δ2-decenoyl-[acp] <-> a decanoyl-[acp] + NAD(+)  (intracellular)
   Genes: MetaCyc_GJCN_1448_MONOMER

313. MNXR23954_i, EC 1.3.1.9
   H(+) + NADH(2-) + a trans hexadecenoyl-[acp] <-> a palmitoyl-[acp] + NAD(+)  (intracellular)
   Genes: MetaCyc_GJCN_1448_MONOMER

314. MNXR23950_i, EC 1.3.1.9
   H(+) + NADH(2-) + a trans oct-2-enoyl-[acp] <-> an octanoyl-[acp] + NAD(+)  (intracellular)
   Genes: MetaCyc_GJCN_1448_MONOMER

315. MNXR23953_i, EC 1.3.1.9
   H(+) + NADH(2-) + a trans tetradec-2-enoyl-[acp] <-> a myristoyl-[acp] + NAD(+)  (intracellular)

316. MNXR63797_i, EC 2.3.1.41
   H(+) + a myristoyl-[acp] + malonyl-CoA <-> CoA + CO(2) + a 3-oxo-palmitoyl-[acp]  (intracellular)
   Genes: MetaCyc_GJCN_1444_MONOMER or MetaCyc_GJCN_1449_MONOMER

317. MNXR37885_i, EC 2.3.1.41
   CO(2) + a 3-oxo-palmitoyl-[acp] + holo-[acyl-carrier protein] <-> a myristoyl-[acp] + a malonyl-[acp]  (intracellular)

318. MNXR64033_i, EC 2.3.1.41
   a cis-delta7-C26:1-[acp] + a malonyl-[acp] <-> a cis-delta9-3-oxo-C28:1-[acp] + CO(2) + holo-[acyl-carrier protein]  (intracellular)
   Genes: MetaCyc_GJCN_1444_MONOMER or MetaCyc_GJCN_1449_MONOMER

319. MNXR37413_i, EC 2.3.1.41
   a 3-oxo-pimelyl-[acp] methyl ester + CO(2) + holo-[acyl-carrier protein] <-> a glutaryl-[acp] methyl ester + a malonyl-[acp]  (intracellular)
   Genes: MetaCyc_GJCN_1444_MONOMER or MetaCyc_GJCN_1449_MONOMER

320. MNXR64084_i, EC 2.3.1.41
   a cis-delta15-C34:1-[acp] + a malonyl-[acp] <-> a cis-delta17-3-oxo-C36:1-[acp] + CO(2) + holo-[acyl-carrier protein]  (intracellular)
   Genes: MetaCyc_GJCN_1444_MONOMER or MetaCyc_GJCN_1449_MONOMER

321. MNXR64086_i, EC 1.1.1.100
   H(+) + a cis-delta17-3-oxo-C36:1-[acp] + NADPH <-> a cis-delta17-3-hydroxyC36:1-[acp] + NADP(+)  (intracellular)
   Genes: MetaCyc_GJCN_1446_MONOMER

322. MNXR20356_i, EC 1.18.1.2
   H(+) + an oxidized flavodoxin + NADPH <-> a reduced flavodoxin + NADP(+)  (intracellular)
   Genes: MetaCyc_GJCN_1991_MONOMER

323. MNXR24363_i
   H2O + dCTP(3-) + an oxidized flavodoxin <-> a reduced flavodoxin + CTP(3-)  (intracellular)

324. MNXR24364_i
   H2O + an oxidized flavodoxin + dUTP(3-) <-> UTP (3-) + a reduced flavodoxin  (intracellular)

325. MNXR24366_i
   H2O + dGTP(3-) + an oxidized flavodoxin <-> a reduced flavodoxin + GTP  (intracellular)

326. MNXR24365_i
   H2O + dATP + an oxidized flavodoxin <-> ATP + a reduced flavodoxin  (intracellular)

327. MNXR14429_i, EC 3.1.3.2, 3.6.1.29, 3.6.1.5
   H(+) + 2 H(+) + UMP(2-) + 2 phosphate <-> UTP (3-) + 2 H2O  (intracellular)

328. MNXR9881_i, EC 3.6.1.5
   2 H2O + CTP(3-) <-> H(+) + 2 H(+) + CMP + 2 phosphate  (intracellular)

329. MNXR63932_i, EC 2.7.7.41
   H(+) + a 1,2-diacylglycerol-3-phosphate + CTP(3-) <-> diphosphate(3-) + a CDP-2,3,4-saturated-diacylglycerol  (intracellular)
   Genes: MetaCyc_GJCN_1779_MONOMER

330. MNXR63860_i, EC 2.7.7.77
   H(+) + MoO2-molybdopterin cofactor + GTP <-> diphosphate(3-) + Mo(VI)-molybdopterin guanine dinucleotide  (intracellular)
   Genes: MetaCyc_GJCN_866_MONOMER or MetaCyc_GJCN_868_MONOMER

331. diphosphate phosphohydrolase (MNXR4373_i), EC 3.6.1.1
   H(+) + 2 phosphate <-> diphosphate(3-) + H2O  (intracellular)
   Genes: MetaCyc_GJCN_287_MONOMER

332. MNXR63935_i, EC 2.5.1.75
   Dimethylallyl diphosphate + polynucleotide <-> diphosphate(3-) + a tRNA containing N6-dimethylallyladenosine  (intracellular)
   Genes: MetaCyc_GJCN_1393_MONOMER

333. GTP:GTP guanylyltransferase (MNXR8828_i), EC 2.7.7.65
   2 diphosphate(3-) + c-di-GMP(2-) <-> 2 GTP  (intracellular)
   Genes: MetaCyc_GJCN_140_MONOMER or MetaCyc_GJCN_705_MONOMER or MetaCyc_GJCN_948_MONOMER or MetaCyc_GJCN_1857_MONOMER or MetaCyc_GJCN_2027_MONOMER or MetaCyc_GJCN_2466_MONOMER

334. Deoxynucleoside triphosphate:DNA deoxynucleotidyltransferase (MNXR59141_i), EC 2.7.7.31, 2.7.7.49, 2.7.7.7
   2'-deoxyribonucleoside triphosphate + DNA <-> diphosphate(3-) + DNA  (intracellular)
   Genes: MetaCyc_GJCN_1567_MONOMER or MetaCyc_GJCN_958_MONOMER or MetaCyc_GJCN_1136_MONOMER or MetaCyc_GJCN_1649_MONOMER or MetaCyc_GJCN_1650_MONOMER or MetaCyc_GJCN_1771_MONOMER or MetaCyc_GJCN_2707_MONOMER

335. MNXR36914_i, EC 3.2.2.23
   DNA + 2,6-diamino-5-formamido-4-hydroxypyrimidine <-> a DNA containing ring-opened 7-methylguanine + H2O  (intracellular)
   Genes: MetaCyc_GJCN_1648_MONOMER

336. MNXR61655_i, EC 3.1.26.4
   H2O + a RNA-DNA hybrid <-> DNA + a nucleoside monophosphate  (intracellular)
   Genes: MetaCyc_GJCN_852_MONOMER or MetaCyc_GJCN_1425_MONOMER

337. 5'-ribonucleotide phosphohydrolase (MNXR36394_i), EC 3.1.3.31, 3.1.3.5
   H2O + a nucleoside monophosphate <-> ribonucleoside + phosphate  (intracellular)
   Genes: MetaCyc_GJCN_2487_MONOMER

338. MNXR36848_i, EC 3.1.13.1
   a nucleoside monophosphate <-> RNase II degradation substrate mRNA  (intracellular)
   Genes: MetaCyc_GJCN_365_MONOMER

339. MNXR37998_i, EC 3.1.13.1
   a tRNA precursor with a 5' extension and a long 3' trailer <-> a tRNA precursor with a 5' extension and a short 3' extension + a nucleoside monophosphate  (intracellular)
   Genes: MetaCyc_GJCN_365_MONOMER

340. MNXR37999_i, EC 2.7.7.56
   ribonucleoside diphosphate + a tRNA precursor with a 5' extension <-> a tRNA precursor with a 5' extension and a short 3' extension + phosphate  (intracellular)
   Genes: MetaCyc_GJCN_315_MONOMER

341. MNXR19665_i, EC 3.1.26.5
   a tRNA precursor with a 5' extension and a short 3' extension <-> a single-stranded RNA + a tRNA precursor with a short 3' extension  (intracellular)
   Genes: MetaCyc_GJCN_365_MONOMER or MetaCyc_GJCN_2_MONOMER

342. MNXR19663_i, EC 3.1.26.3
   RNase III mRNA processing substrate <-> RNase III processing product mRNA + 2 a single-stranded RNA  (intracellular)
   Genes: MetaCyc_GJCN_365_MONOMER or MetaCyc_GJCN_1443_MONOMER

343. MNXR24308_i, EC 3.1.26.5
   a tRNA precursor with a 5' extension <-> a single-stranded RNA + an uncharged tRNA  (intracellular)
   Genes: MetaCyc_GJCN_365_MONOMER or MetaCyc_GJCN_2_MONOMER

344. MNXR19661_i, EC 3.1.26.12
   RNase E degradation substrate mRNA <-> a single-stranded RNA  (intracellular)
   Genes: MetaCyc_GJCN_365_MONOMER

345. MNXR24321_i, EC 3.1.26.12
   RNase E mRNA processing substrate <-> RNase E processing product mRNA + a single-stranded RNA  (intracellular)
   Genes: MetaCyc_GJCN_365_MONOMER

346. MNXR24322_i, EC 3.1.26.12
   5S rRNA + 2 a single-stranded RNA <-> 9S rRNA  (intracellular)
   Genes: MetaCyc_GJCN_365_MONOMER

347. MNXR24323_i, EC 3.1.26.12
   RNase G degradation substrate mRNA <-> 2 a single-stranded RNA  (intracellular)
   Genes: MetaCyc_GJCN_365_MONOMER

348. MNXR38000_i, EC 2.7.7.56
   ribonucleoside diphosphate + an uncharged tRNA <-> a tRNA precursor with a short 3' extension + phosphate  (intracellular)
   Genes: MetaCyc_GJCN_315_MONOMER

349. MNXR38002_i, EC 3.1.13.5
   a tRNA precursor with a short 3' extension <-> an uncharged tRNA + a nucleoside monophosphate  (intracellular)

350. MNXR36946_i, EC 3.6.1.19
   H2O + ribonucleoside triphosphate <-> H(+) + diphosphate(3-) + a nucleoside monophosphate  (intracellular)
   Genes: MetaCyc_GJCN_316_MONOMER

351. MNXR61637_i, EC 3.1.11.6
   H2O + single-stranded DNA <-> a single-stranded oligodeoxyribonucleotide + a nucleoside monophosphate  (intracellular)
   Genes: MetaCyc_GJCN_1988_MONOMER or MetaCyc_GJCN_1989_MONOMER

352. RXN0-7023
   RNase R degradation substrate RNA: + H2O <-> a nucleoside monophosphate + a diribonucleotide:  (intracellular)
   Genes: MetaCyc_GJCN_290_MONOMER

353. MNXR37948_i, EC 3.1.11.-
   DNA <-> a nucleoside monophosphate  (intracellular)
   Genes: MetaCyc_GJCN_1567_MONOMER or MetaCyc_GJCN_2035_MONOMER

354. MNXR38001_i, EC 3.1.13.5
   a tRNA precursor with a 5' extension and a short 3' extension <-> a tRNA precursor with a 5' extension + a nucleoside monophosphate  (intracellular)

355. MNXR37944_i, EC 3.1.13.1
   a tRNA precursor with a 5' extension and a long 3' trailer <-> a tRNA precursor with a 5' extension + a nucleoside monophosphate  (intracellular)
   Genes: MetaCyc_GJCN_290_MONOMER

356. MNXR62071_i, EC 2.7.7.19
   ATP + messenger RNA <-> diphosphate(3-) + messenger RNA  (intracellular)
   Genes: MetaCyc_GJCN_1948_MONOMER or MetaCyc_GJCN_2439_MONOMER

357. MNXR20176_i, EC 6.3.4.15
   a biotinylated [BCCP monomer] + diphosphate(3-) + AMP <-> a [biotin-carboxyl-carrier protein monomer] + ATP + biotin  (intracellular)
   Genes: MetaCyc_GJCN_496_MONOMER or MetaCyc_GJCN_2370_MONOMER

358. MNXR63196_i, EC 6.3.4.19
   2 H(+) + diphosphate(3-) + AMP + a [tRNAIle2]-2-lysidine34 <-> a [tRNAIle2]-cytidine34 + ATP + L-lysinium(1+)  (intracellular)
   Genes: MetaCyc_GJCN_214_MONOMER

359. MNXR63715_i, EC 2.5.1.39
   4-hydroxybenzoate + all-trans-Heptaprenyl diphosphate <-> diphosphate(3-) + 3-heptaprenyl-4-hydroxybenzoate  (intracellular)
   Genes: MetaCyc_GJCN_1806_MONOMER

360. MNXR56197_i, EC 2.5.1.39
   H(+) + diphosphate(3-) + 3-decaprenyl-4-hydroxybenzoate <-> 4-hydroxybenzoate + all-trans-decaprenyl diphosphate  (intracellular)
   Genes: MetaCyc_GJCN_1806_MONOMER

361. MNXR21421_i, EC 2.5.1.39
   4-hydroxybenzoate + a polyisoprenyl diphosphate <-> diphosphate(3-) + a 4-hydroxy-3-polyprenylbenzoate  (intracellular)
   Genes: MetaCyc_GJCN_1806_MONOMER

362. RXN66-483
   a 2-methyl branched 2,3,4-saturated fatty acid: + CoA + ATP <-> a 2-methyl branched 2,3,4-saturated fatty acyl-CoA: + diphosphate(3-) + AMP  (intracellular)
   Genes: MetaCyc_GJCN_1612_MONOMER or MetaCyc_GJCN_438_MONOMER or MetaCyc_GJCN_845_MONOMER or MetaCyc_GJCN_1730_MONOMER or MetaCyc_GJCN_1734_MONOMER or MetaCyc_GJCN_2410_MONOMER

363. MNXR2015_i, EC 6.2.1.3
   diphosphate(3-) + AMP + linoleoyl-CoA(4-) <-> CoA + linoleate + ATP  (intracellular)
   Genes: MetaCyc_GJCN_1612_MONOMER or MetaCyc_GJCN_438_MONOMER or MetaCyc_GJCN_845_MONOMER or MetaCyc_GJCN_1730_MONOMER or MetaCyc_GJCN_1734_MONOMER or MetaCyc_GJCN_2410_MONOMER

364. MNXR64141_i, EC 6.2.1.-
   diphosphate(3-) + AMP + a 3-methyl-branched 2,3,4-saturated fatty acyl-CoA <-> CoA + ATP + a 3-methyl-branched 2,3,4-saturated fatty acid  (intracellular)
   Genes: MetaCyc_GJCN_1612_MONOMER or MetaCyc_GJCN_438_MONOMER or MetaCyc_GJCN_845_MONOMER or MetaCyc_GJCN_1730_MONOMER or MetaCyc_GJCN_1734_MONOMER or MetaCyc_GJCN_2410_MONOMER

365. MNXR22988_i, EC 6.2.1.3
   diphosphate(3-) + AMP + acyl-CoA <-> CoA + ATP + oleate  (intracellular)
   Genes: MetaCyc_GJCN_1612_MONOMER or MetaCyc_GJCN_438_MONOMER or MetaCyc_GJCN_845_MONOMER or MetaCyc_GJCN_1730_MONOMER or MetaCyc_GJCN_1734_MONOMER or MetaCyc_GJCN_2410_MONOMER

366. MNXR2010_i, EC 6.2.1.3
   diphosphate(3-) + AMP + oleoyl-CoA(4-) <-> CoA + ATP + oleate  (intracellular)
   Genes: MetaCyc_GJCN_1612_MONOMER or MetaCyc_GJCN_438_MONOMER or MetaCyc_GJCN_845_MONOMER or MetaCyc_GJCN_1730_MONOMER or MetaCyc_GJCN_1734_MONOMER or MetaCyc_GJCN_2410_MONOMER

367. MNXR22341_i, EC 6.2.1.3
   diphosphate(3-) + AMP + 3-[(3aS,4S,7aS)-7a-methyl-1,5-dioxo-octahydro-1H-inden-4-yl]propanoyl-CoA <-> CoA + ATP + 9,17-dioxo-1,2,3,4,10,19-hexanorandrostan-5-oate  (intracellular)
   Genes: MetaCyc_GJCN_1612_MONOMER or MetaCyc_GJCN_438_MONOMER or MetaCyc_GJCN_845_MONOMER or MetaCyc_GJCN_1730_MONOMER or MetaCyc_GJCN_1734_MONOMER or MetaCyc_GJCN_2410_MONOMER

368. MNXR55347_i, EC 6.2.1.3
   diphosphate(3-) + AMP + α-linolenoyl-CoA <-> CoA + ATP + alpha-linolenate  (intracellular)
   Genes: MetaCyc_GJCN_1612_MONOMER or MetaCyc_GJCN_438_MONOMER or MetaCyc_GJCN_845_MONOMER or MetaCyc_GJCN_1730_MONOMER or MetaCyc_GJCN_1734_MONOMER or MetaCyc_GJCN_2410_MONOMER

369. MNXR61858_i, EC 6.2.1.3
   diphosphate(3-) + AMP + a 2,3,4-saturated fatty acyl CoA <-> CoA + ATP + a 2,3,4-saturated fatty acid  (intracellular)
   Genes: MetaCyc_GJCN_593_MONOMER or MetaCyc_GJCN_1612_MONOMER or MetaCyc_GJCN_438_MONOMER or MetaCyc_GJCN_845_MONOMER or MetaCyc_GJCN_1730_MONOMER or MetaCyc_GJCN_1734_MONOMER or MetaCyc_GJCN_2410_MONOMER

370. MNXR62670_i, EC 6.2.1.3
   2 H(+) + 3-oxocholest-4-en-26-oate + CoA + ATP <-> diphosphate(3-) + AMP + 3-oxocholest-4-en-26-oyl-CoA  (intracellular)
   Genes: MetaCyc_GJCN_1612_MONOMER or MetaCyc_GJCN_438_MONOMER or MetaCyc_GJCN_845_MONOMER or MetaCyc_GJCN_1730_MONOMER or MetaCyc_GJCN_1734_MONOMER or MetaCyc_GJCN_2410_MONOMER

371. MNXR62726_i, EC 6.2.1.3
   diphosphate(3-) + AMP + eicosapentaenoyl-CoA <-> CoA + all-cis-5,8,11,14,17-icosapentaenoate + ATP  (intracellular)
   Genes: MetaCyc_GJCN_1612_MONOMER or MetaCyc_GJCN_438_MONOMER or MetaCyc_GJCN_845_MONOMER or MetaCyc_GJCN_1730_MONOMER or MetaCyc_GJCN_1734_MONOMER or MetaCyc_GJCN_2410_MONOMER

372. MNXR1994_i, EC 6.2.1.3
   caprate + CoA + ATP <-> diphosphate(3-) + AMP + decanoyl-CoA  (intracellular)
   Genes: MetaCyc_GJCN_1612_MONOMER

373. MNXR64149_i, EC 6.2.1.-
   diphosphate(3-) + AMP + a straight chain 2,3,4-saturated fatty acyl CoA <-> CoA + ATP + a straight chain 2,3,4-saturated fatty acid  (intracellular)
   Genes: MetaCyc_GJCN_1612_MONOMER

374. MNXR2041_i, EC 6.2.1.2, 6.2.1.3
   diphosphate(3-) + AMP + octanoyl-CoA(4-) <-> CoA + ATP + octanoate  (intracellular)
   Genes: MetaCyc_GJCN_1612_MONOMER

375. RXN66-480
   phytenate: C20H37O2 + ATP + CoA <-> phytenoyl-CoA: C41H68N7O17P3S + AMP + diphosphate(3-)  (intracellular)
   Genes: MetaCyc_GJCN_1612_MONOMER or MetaCyc_GJCN_438_MONOMER or MetaCyc_GJCN_845_MONOMER or MetaCyc_GJCN_1730_MONOMER or MetaCyc_GJCN_1734_MONOMER or MetaCyc_GJCN_2410_MONOMER

376. RXN66-484
   pristanate + CoA + ATP <-> pristanoyl-CoA + diphosphate(3-) + AMP  (intracellular)
   Genes: MetaCyc_GJCN_1612_MONOMER

377. MNXR55353_i, EC 6.2.1.3
   diphosphate(3-) + (Z)-15-tetracosenoyl-CoA + AMP <-> CoA + ATP + nervonate  (intracellular)
   Genes: MetaCyc_GJCN_1612_MONOMER or MetaCyc_GJCN_438_MONOMER or MetaCyc_GJCN_845_MONOMER or MetaCyc_GJCN_1730_MONOMER or MetaCyc_GJCN_1734_MONOMER or MetaCyc_GJCN_2410_MONOMER

378. MNXR63945_i, EC 3.1.7.2
   H(+) + diphosphate(3-) + GTP <-> H(+) + guanosine 3'-diphosphate 5'-triphosphate + H2O  (intracellular)
   Genes: MetaCyc_GJCN_2222_MONOMER

379. MNXR64146_i, EC 6.2.1.-
   diphosphate(3-) + AMP + a (R)-2-hydroxy straight chain 2,3,4-saturated fatty acyl CoA <-> CoA + ATP + a (R)-2-hydroxy straight chain 2,3,4-saturated fatty acid  (intracellular)

380. MNXR14612_i, EC 2.7.7.48, 2.7.7.6
   diphosphate(3-) + RNA <-> RNA + ribonucleoside triphosphate  (intracellular)
   Genes: MetaCyc_GJCN_1486_MONOMER or MetaCyc_GJCN_2280_MONOMER or MetaCyc_GJCN_2316_MONOMER or MetaCyc_GJCN_2317_MONOMER or MetaCyc_GJCN_2332_MONOMER

381. MNXR17217_i, EC 2.7.7.56, 2.7.7.8
   RNA + ribonucleoside diphosphate <-> RNA + phosphate  (intracellular)
   Genes: MetaCyc_GJCN_315_MONOMER or MetaCyc_GJCN_1757_MONOMER

382. MNXR61660_i, EC 3.1.27.1, 3.1.27.5
   RNA + H2O <-> a 3' phosphooligonucleotide + nucleoside 3'-phosphate  (intracellular)
   Genes: MetaCyc_GJCN_365_MONOMER

383. MNXR61669_i, EC 3.1.31.1
   H2O + polynucleotide <-> a 3' phosphooligonucleotide + nucleoside 3'-phosphate  (intracellular)
   Genes: MetaCyc_GJCN_2164_MONOMER or MetaCyc_GJCN_1643_MONOMER or MetaCyc_GJCN_1698_MONOMER

384. ATP:nucleoside-diphosphate phosphotransferase (MNXR8314_i), EC 2.7.4.6
   H(+) + ATP + ribonucleoside diphosphate <-> ribonucleoside triphosphate + ADP  (intracellular)
   Genes: MetaCyc_GJCN_216_MONOMER

385. 2'-Deoxyribonucleoside triphosphate:oxydized-thioredoxin 2'-oxidoreductase (MNXR7456_i), EC 1.17.4.2
   thioredoxin + ribonucleoside triphosphate <-> thioredoxin disulfide + H2O + 2'-deoxyribonucleoside triphosphate  (intracellular)
   Genes: MetaCyc_GJCN_2050_MONOMER

386. O3-acetyl-L-serine:thiosulfate 2-amino-2-carboxyethyltransferase (reducing, L-cysteine-forming) (MNXR15807_i), EC 2.5.1.47, 2.5.1.49, 4.2.99.8
   H(+) + thioredoxin + trioxidosulfanidosulfate(1-) + O-acetyl-L-serine zwitterion <-> thioredoxin disulfide + acetate + L-cysteine zwitterion + HSO(3)(-)  (intracellular)
   Genes: CHY_0808 or CHY_1904

387. O-acetyl-L-homoserine:methanethiol 3-amino-3-carboxypropyltransferase (MNXR585_i), EC 2.5.1.49, 4.2.99.10
   H(+) + acetate + L-methionine zwitterion <-> methanethiol + O-acetyl-L-homoserine zwitterion  (intracellular)
   Genes: MetaCyc_GJCN_1903_MONOMER or MetaCyc_GJCN_2682_MONOMER

388. RXN-14007
   1-methylthio-xylulose 5-phosphate: C6H11O7PS + 2 H(+) <-> 1-deoxy-D-xylulose 5-phosphate(2-) + methanethiol  (intracellular)

389. R07464 (MNXR17318_i)
   4-methyl-5-(2-phosphonatooxyethyl)thiazole(2-) <-> C15815 + 1-deoxy-D-xylulose 5-phosphate(2-) + L-tyrosine zwitterion  (intracellular)
   Genes: CHY_1262 or CHY_1263 or CHY_1549

390. R07465 (MNXR17319_i)
   2-iminoacetate + C15815 + L-tyrosine zwitterion <-> 4-methyl-5-(2-phosphonatooxyethyl)thiazole(2-)  (intracellular)
   Genes: CHY_1262

391. R07462 (MNXR17316_i), EC 2.7.7.73
   C15814 <-> C15815  (intracellular)
   Genes: CHY_1264

392. O3-Acetyl-L-serine acetate-lyase (adding hydrogen sulfide) (MNXR15376_i), EC 2.5.1.47
   2 H(+) + acetate + L-selenocysteine zwitterion <-> H(+) + O-acetyl-L-serine zwitterion + hydrogen selenide  (intracellular)
   Genes: MetaCyc_GJCN_1903_MONOMER or MetaCyc_GJCN_2682_MONOMER or MetaCyc_GJCN_808_MONOMER

393. MNXR32316_i, EC 2.1.1.152
   H(+) + S-adenosyl-L-homocysteine + acetate + precorrin-6A <-> precorrin-5(8-) + S-adenosyl-L-methionine + H2O  (intracellular)
   Genes: MetaCyc_GJCN_761_MONOMER

394. RXN-13826
   precorrin-7: C44H52N4O14 + S-adenosyl-L-methionine <-> precorrin-8X(7-) + S-adenosyl-L-homocysteine + 2 H(+)  (intracellular)
   Genes: MetaCyc_GJCN_759_MONOMER or MetaCyc_GJCN_760_MONOMER

395. MNXR57541_i, EC 2.1.1.221
   H(+) + S-adenosyl-L-homocysteine + N1-methylguanine9 in tRNA <-> guanine9 in tRNA + S-adenosyl-L-methionine  (intracellular)
   Genes: MetaCyc_GJCN_1429_MONOMER

396. MNXR24120_i, EC 2.4.99.17
   2 H(+) + an epoxyqueuosine34 in tRNA + adenine + L-methionine zwitterion <-> a 7-aminomethyl-7-deazaguanosine34 in tRNA + S-adenosyl-L-methionine  (intracellular)
   Genes: MetaCyc_GJCN_1515_MONOMER

397. MNXR63854_i, EC 2.4.2.29
   7-ammoniomethyl-7-deazaguanine + a guanine34 in tRNA <-> a 7-aminomethyl-7-deazaguanosine34 in tRNA + guanine  (intracellular)
   Genes: MetaCyc_GJCN_1514_MONOMER

398. MNXR62085_i, EC 2.4.2.29
   H(+) + queuine + a guanine34 in tRNA <-> guanine + queuosine at position 34 of a tRNA  (intracellular)
   Genes: MetaCyc_GJCN_1514_MONOMER

399. MNXR49556_i
   an epoxyqueuosine34 in tRNA <-> queuosine at position 34 of a tRNA  (intracellular)

400. MNXR24172_i, EC 3.2.2.1
   H2O + guanosine <-> aldehydo-D-ribose + guanine  (intracellular)

401. MNXR20082_i, EC 3.2.2.7
   H2O + adenosine <-> adenine + aldehydo-D-ribose  (intracellular)

402. MNXR24255_i
   beta-D-ribose <-> aldehydo-D-ribose  (intracellular)

403. MNXR6175_i, EC 3.2.2.3
   H2O + uridine <-> uracil + aldehydo-D-ribose  (intracellular)

404. MNXR5507_i, EC 3.2.2.-
   H2O + cytidine <-> aldehydo-D-ribose + cytosine  (intracellular)

405. MNXR24137_i, EC 3.2.2.27
   uracil + an AP(apurinic or apyrimidinic) site created by glycosylic bond cleavage <-> a DNA with uracil  (intracellular)
   Genes: MetaCyc_GJCN_180_MONOMER

406. MNXR57540_i, EC 2.1.1.228
   H(+) + S-adenosyl-L-homocysteine + N1-methylguanine37 in tRNA <-> guanine37 in tRNA + S-adenosyl-L-methionine  (intracellular)
   Genes: MetaCyc_GJCN_1429_MONOMER

407. MNXR49698_i, EC 2.1.1.-
   S-adenosyl-L-homocysteine + a methylated methyl acceptor <-> S-adenosyl-L-methionine + a demethylated methyl acceptor  (intracellular)

408. MNXR1632_i, EC 2.1.1.64
   H(+) + S-adenosyl-L-homocysteine + ubiquinol-8 <-> S-adenosyl-L-methionine + 3-demethylubiquinol-8  (intracellular)

409. MNXR23192_i
   H(+) + HSO(3)(-) <-> HSO(3)(-)  (intracellular)

410. MNXR64198_i
   thioredoxin <-> thioredoxin disulfide + 2 e(-)  (intracellular)

411. acetyl-phosphate ammonia:thioredoxin disulfide oxidoreductase(glycine-forming) (MNXR8038_i), EC 1.21.4.2
   H(+) + thioredoxin + glycine + phosphate <-> thioredoxin disulfide + NH4(+) + H2O + acetyl phosphate(2-)  (intracellular)
   Genes: MetaCyc_GJCN_2390_MONOMER or MetaCyc_GJCN_2391_MONOMER

412. MNXR37222_i, EC 2.5.1.61
   4 H(+) + H2O + 4 porphobilinogen(1-) <-> 4 H(+) + 4 NH4(+) + hydroxymethylbilane  (intracellular)
   Genes: MetaCyc_GJCN_1207_MONOMER

413. MNXR32575_i, EC 4.2.1.75
   H2O + uroporphyrinogen III(8-) <-> hydroxymethylbilane  (intracellular)
   Genes: MetaCyc_GJCN_2406_MONOMER or MetaCyc_GJCN_1208_MONOMER

414. MNXR62931_i, EC 1.4.3.19
   H(+) + 2-iminoacetate + H2O <-> NH4(+) + glyoxylate  (intracellular)

415. MNXR55115_i, EC 3.5.1.6
   H(+) + H(+) + 3-ureido-isobutyrate + H2O <-> CO(2) + NH4(+) + (R)-3-aminoisobutyric acid zwitterion  (intracellular)

416. 2-oxo-acid carboxy-lyase (aldehyde-forming) (MNXR14641_i), EC 4.1.1.1
   H(+) + a 2-oxocarboxylate <-> CO(2) + aldehyde  (intracellular)
   Genes: MetaCyc_GJCN_1277_MONOMER or MetaCyc_GJCN_1321_MONOMER

417. R03758 (MNXR731_i), EC 1.1.1.103
   2 H(+) + L-2-amino-3-oxobutanoate <-> ammonioacetone + CO(2)  (intracellular)

418. MNXR37315_i, EC 2.3.1.41
   a 3-oxo-cis-Δ7-tetradecenoyl-[acp] + CO(2) + holo-[acyl-carrier protein] <-> a cis-Δ5-dodecenoyl-[acp] + a malonyl-[acp]  (intracellular)
   Genes: MetaCyc_GJCN_1444_MONOMER or MetaCyc_GJCN_1449_MONOMER

419. MNXR24132_i, EC 1.3.1.10
   H(+) + a trans-Δ3-cis-Δ5-dodecenoyl-[acp] + NADPH <-> a cis-Δ5-dodecenoyl-[acp] + NADP(+)  (intracellular)

420. MNXR63284_i, EC 1.1.1.36
   H(+) + NADPH + acetoacetyl-CoA <-> (R)-3-hydroxybutanoyl-CoA(4-) + NADP(+)  (intracellular)
   Genes: MetaCyc_GJCN_1738_MONOMER

421. MNXR32099_i, EC 1.3.1.54
   H(+) + NADPH + precorrin-6A <-> NADP(+) + precorrin-6B  (intracellular)
   Genes: MetaCyc_GJCN_765_MONOMER

422. reduced-riboflavin:NADP+ oxidoreductase (MNXR2261_i), EC 1.5.1.30, 1.5.1.41
   2 H(+) + riboflavin + NADPH <-> H(+) + reduced riboflavin + NADP(+)  (intracellular)
   Genes: MetaCyc_GJCN_1343_MONOMER

423. MNXR3146_i, EC 1.1.1.86
   H(+) + (S)-2-hydroxy-2-ethyl-3-oxobutanoate + NADPH <-> (2R,3R)-2,3-dihydroxy-3-methylpentanoate + NADP(+)  (intracellular)
   Genes: MetaCyc_GJCN_520_MONOMER

424. RXN-14014
   (S)-2,3,4,5-tetrahydrodipicolinate(2-) + NADP(+) + H2O <-> (4S)-4-hydroxy-2,3,4,5-tetrahydro-(2S)-dipicolinate + NADPH + H(+)  (intracellular)
   Genes: MetaCyc_GJCN_1150_MONOMER

425. MNXR24381_i, EC 1.3.1.-
   a (1'-hydroxy-3',5'-dioxo-2'-(3''-oxobutanoyl)cyclohexyl)-3,5-dioxohexanethioate-[PKS-acp] + NADPH <-> a (1',5'-dihydroxy-3'-oxo-2'-(3''-oxobutanoyl)cyclohexyl)-3,5-dioxohexanethioate-[PKS-acp] + NADP(+)  (intracellular)
   Genes: MetaCyc_GJCN_542_MONOMER or MetaCyc_GJCN_1117_MONOMER

426. MNXR62989_i, EC 1.1.1.100
   H(+) + NADPH + 3-oxo-docosapentaenoyl-CoA <-> NADP(+) + 3-hydroxy-docosapentaenoyl-CoA  (intracellular)
   Genes: MetaCyc_GJCN_1446_MONOMER

427. MNXR23861_i, EC 1.1.1.100
   H(+) + NADPH + an acetoacetyl-[acp] <-> NADP(+) + a (R)-3-hydroxybutanoyl-[acp]  (intracellular)
   Genes: MetaCyc_GJCN_1446_MONOMER

428. MNXR20006_i, EC 4.2.1.59
   H2O + a crotonyl-[acp] <-> a (R)-3-hydroxybutanoyl-[acp]  (intracellular)

429. MNXR62733_i, EC 1.1.1.100
   H(+) + NADPH + 3-oxo-eicosatrienoyl-CoA <-> NADP(+) + 3-hydroxy-eicosatrienoyl-CoA  (intracellular)
   Genes: MetaCyc_GJCN_1446_MONOMER

430. MNXR64009_i, EC 2.3.1.41
   a cis-delta17-C36:1-[acp] + a malonyl-[acp] <-> a cis-delta19-3-oxo-C38:1-[acp] + CO(2) + holo-[acyl-carrier protein]  (intracellular)
   Genes: MetaCyc_GJCN_1444_MONOMER or MetaCyc_GJCN_1449_MONOMER

431. MNXR64020_i, EC 2.3.1.41
   a cis-delta11-3-oxo-C30:1-[acp] + CO(2) + holo-[acyl-carrier protein] <-> a cis-delta9-C28:1-[acp] + a malonyl-[acp]  (intracellular)
   Genes: MetaCyc_GJCN_1444_MONOMER or MetaCyc_GJCN_1449_MONOMER

432. MNXR64045_i, EC 2.3.1.41
   a cis-delta5-C24:1-[acp] + a malonyl-[acp] <-> a cis-delta7-3-oxo-C26:1-[acp] + CO(2) + holo-[acyl-carrier protein]  (intracellular)
   Genes: MetaCyc_GJCN_1444_MONOMER or MetaCyc_GJCN_1449_MONOMER

433. MNXR64034_i, EC 2.3.1.41
   a cis-delta11-C30:1-[acp] + a malonyl-[acp] <-> a cis-delta13-3-oxo-C32:1-[acp] + CO(2) + holo-[acyl-carrier protein]  (intracellular)
   Genes: MetaCyc_GJCN_1444_MONOMER or MetaCyc_GJCN_1449_MONOMER

434. MNXR64047_i, EC 2.3.1.41
   a cis-delta13-C32:1-[acp] + a malonyl-[acp] <-> a cis-delta15-3-oxo-C34:1-[acp] + CO(2) + holo-[acyl-carrier protein]  (intracellular)
   Genes: MetaCyc_GJCN_1444_MONOMER or MetaCyc_GJCN_1449_MONOMER

435. MNXR64038_i, EC 2.3.1.41
   a cis-docos-3-enoyl-[acp] + a malonyl-[acp] <-> a cis-delta5-3-oxo-C24:1-[acp] + CO(2) + holo-[acyl-carrier protein]  (intracellular)
   Genes: MetaCyc_GJCN_1444_MONOMER or MetaCyc_GJCN_1449_MONOMER

436. MNXR47463_i, EC 2.3.1.41
   CO(2) + an acetoacetyl-[acp] + holo-[acyl-carrier protein] <-> acetyl-[acyl-carrier protein] + a malonyl-[acp]  (intracellular)

437. MNXR62017_i, EC 2.3.1.39
   H(+) + holo-[acyl-carrier protein] + malonyl-CoA <-> CoA + a malonyl-[acp]  (intracellular)
   Genes: MetaCyc_GJCN_1447_MONOMER

438. MNXR20389_i, EC 1.4.4.2
   glycine + a [glycine-cleavage complex H protein] N6-lipoyl-L-lysine <-> a [glycine-cleavage complex H protein] N6-aminomethyldihydrolipoyl-L-lysine + CO(2)  (intracellular)
   Genes: MetaCyc_GJCN_492_MONOMER or MetaCyc_GJCN_493_MONOMER

439. MNXR63793_i, EC 2.3.1.41
   H(+) + a hexanoyl-[acp] + malonyl-CoA <-> CoA + CO(2) + a 3-oxo-octanoyl-[acp]  (intracellular)
   Genes: MetaCyc_GJCN_1444_MONOMER or MetaCyc_GJCN_1449_MONOMER

440. MNXR24112_i, EC 1.2.4.1
   H(+) + pyruvate + a [pyruvate dehydrogenase E2 protein] N6-lipoyl-L-lysine <-> CO(2) + a [pyruvate dehydrogenase E2 protein] N6-S-acetyldihydrolipoyl-L-lysine  (intracellular)

441. MNXR62612_i
   Thiamine diphosphate + a [pyruvate dehydrogenase E2 protein] N6-S-acetyldihydrolipoyl-L-lysine <-> a [pyruvate dehydrogenase E2 protein] N6-lipoyl-L-lysine + 2-Hydroxyethyl-ThPP  (intracellular)

442. 2-Acetolactate pyruvate-lyase (carboxylating) (MNXR56370_i), EC 2.2.1.6
   pyruvate + 2-Hydroxyethyl-ThPP <-> H(+) + 2-acetyllactate + Thiamine diphosphate  (intracellular)
   Genes: CHY_0517 or CHY_0518 or CHY_0520 or CHY_1594

443. MNXR57101_i, EC 2.7.6.2
   H(+) + AMP + Thiamine diphosphate <-> ATP + thiamine(1+)  (intracellular)
   Genes: MetaCyc_GJCN_1976_MONOMER or MetaCyc_GJCN_232_MONOMER

444. MNXR5047_i, EC 3.1.3.2
   H2O + thiamine(1+) monophosphate(2-) <-> thiamine(1+) + phosphate  (intracellular)
   Genes: MetaCyc_GJCN_956_MONOMER

445. MNXR21402_i
   N-acetylmuramoyl-L-alanyl-D-isoglutaminyl-N-(β-D-asparatyl)-L-lysyl-D-alanine-diphosphoundecaprenyl-N-acetylglucosamine + NH4(+) <-> N-acetylmuramoyl-L-alanyl-D-isoglutaminyl-N-(β-D-asparaginyl)-L-lysyl-D-alanine-diphosphoundecaprenyl-N-acetylglucosamine + H2O  (intracellular)

446. MNXR62355_i, EC 2.4.1.129
   H(+) + a peptidoglycan dimer (tetrapeptide) + Undecaprenyl diphosphate <-> 2 N-acetylmuramoyl-L-alanyl-D-isoglutaminyl-N-(β-D-asparaginyl)-L-lysyl-D-alanine-diphosphoundecaprenyl-N-acetylglucosamine  (intracellular)

447. MNXR21404_i
   H(+) + N-acetylmuramoyl-L-alanyl-D-glutamyl-L-lysyl-D-alanine-diphosphoundecaprenyl-N-acetylglucosamine + NH4(+) <-> H(+) + N-acetylmuramoyl-L-alanyl-D-isoglutaminyl-L-lysyl-D-alanyl-diphosphoundecaprenyl-N-acetylglucosamine + H2O  (intracellular)

448. MNXR21403_i, EC 6.3.1.12
   H(+) + N-acetylmuramoyl-L-alanyl-D-isoglutaminyl-N-(β-D-asparatyl)-L-lysyl-D-alanine-diphosphoundecaprenyl-N-acetylglucosamine + ADP + phosphate <-> N-acetylmuramoyl-L-alanyl-D-isoglutaminyl-L-lysyl-D-alanyl-diphosphoundecaprenyl-N-acetylglucosamine + ATP + D-aspartate(1-)  (intracellular)

449. MNXR24226_i
   H(+) + NH4(+) <-> NH4(+)  (intracellular)

450. 2'-Deoxyribonucleoside diphosphate:oxidized-thioredoxin 2'-oxidoreductase (MNXR7457_i), EC 1.17.4.1
   thioredoxin + ribonucleoside diphosphate <-> thioredoxin disulfide + H2O + 2'-deoxyribonucleoside diphosphate  (intracellular)
   Genes: MetaCyc_GJCN_676_MONOMER